Model Exported from COBRA Toolbox (felipeg210303/Bacillus_GEMs_Paper): Cell Wall/Membrane/Envelope Metabolism
Organism: an organism or community that the file does not name
69 reactions and 1 gene.

reaction | equation | compartment | EC | gene rule | PMID
Enoyl-[acyl-carrier-protein] reductase [NADh] (EC 1.3.1.9);Enoyl-[acyl-carrier-protein] reductase [FMN] (EC 1.3.1.9) homolog(BSU... <Preview truncated at 128 characters> | 10-methyl-trans-undec-2-enoyl-ACP + H+ + NADH => 10-methyl-undecanoyl-ACP + NAD+ | cytoplasm | 1.3.1.0 | - | -
D-alanine--poly(phosphoribitol) ligase subunit 1 (EC 6.1.1.13);D-alanine--poly(phosphoribitol) ligase subunit 2 (EC 6.1.1.13)(BS... <Preview truncated at 128 characters> | 45 D-Alanine + 45 ATP + 45(Phosphoglyceryl)-N-Acetyl-beta-D-mannosaminyl-1,4-N-acetyl-D-glucosaminyldiphosphoundecaprenol|Prenol-45n teichoic acid => 45 AMP + 45(Alanyl-phosphoglyceryl)-N-Acetyl-beta-D-mannosaminyl-1,4-N-acetyl-D-glucosaminyldiphosphoundecaprenol|Prenol-45n teichoic aci... <Preview truncated at 128 characters> + 45 Diphosphate | cytoplasm | 6.1.1.13 | - | -
D-alanine-D-alanine ligase (reversible) | 2 D-Alanine + ATP <=> ADP + D-Alanyl-D-alanine + H+ + Phosphate | cytoplasm | 6.3.2.4 | - | -
UDP-N-acetylmuramoyl-tripeptide--D-alanyl-D-alanine ligase | D-Alanyl-D-alanine + ATP + UDP-N-acetyl-alpha-D-muramoyl-L-alanyl-gamma-D-glutamyl-L-lysine => ADP + H+ + Phosphate + UDP-N-acetyl-alpha-D-muramoyl-L-alanyl-gamma-D-glutamyl-L-lysyl-D-alanyl-D-alanine | cytoplasm | - | - | -
Phospho-N-acetylmuramoyl-pentapeptide-transferase | UDP-N-acetyl-alpha-D-muramoyl-L-alanyl-gamma-D-glutamyl-L-lysyl-D-alanyl-D-alanine + Undecaprenyl phosphate <=> UMP + Undecaprenyl-diphospho-N-acetylmuramoyl-L-alanyl-gamma-D-glutamyl-L-lysyl- D-alanyl-D-alanine | cytoplasm | - | - | -
Teichuronic acid  n45   unlinked  GalNAc GlcA repeated | 45 UDP N acetyl D galactosamine + 45 UDP-D-glucuronate <=> 45 H+ + Teichuronic acid GlcA GalNac 45 repeating unit + 45 UDP + 45 UMP | cytoplasm | - | - | -
UDP-N-acetylmuramoyl-L-alanyl-D-glutamyl-meso-2,6-diaminopimeloyl-D-alanyl-D-alanine synthetase | D-Alanyl-D-alanine + ATP + UDP-N-acetylmuramoyl-L-alanyl-D-gamma-glutamyl-meso-2,6-diaminopimelate => ADP + H+ + Phosphate + UDP-N-acetylmuramoyl-L-alanyl-D-glutamyl-meso-2,6-diaminopimeloyl-D-alanyl-D-alanine | cytoplasm | 6.3.2.10 | - | -
Phospho-N-acetylmuramoyl-pentapeptide-transferase (meso-2,6-diaminopimelate) | Undecaprenyl phosphate + UDP-N-acetylmuramoyl-L-alanyl-D-glutamyl-meso-2,6-diaminopimeloyl-D-alanyl-D-alanine => Undecaprenyl-diphospho-N-acetylmuramoyl-L-alanyl-D-glutamyl-meso-2,6-diaminopimeloyl-D-alanyl-D-alanine + UMP | cytoplasm | 2.7.8.13 | - | -
UDP-N-acetylglucosamine-N-acetylmuramyl-(pentapeptide)pyrophosphoryl-undecaprenol N-acetylglucosamine transferase | UDP-N-acetyl-D-glucosamine + Undecaprenyl-diphospho-N-acetylmuramoyl-L-alanyl-D-glutamyl-meso-2,6-diaminopimeloyl-D-alanyl-D-alanine => H+ + Undecaprenyl-diphospho-N-acetylmuramoyl-(N-acetylglucosamine)-L-ala-D-glu-meso-2,6-diaminopimeloyl-D-ala-D-ala + UDP | cytoplasm | 2.4.1.227 | - | -
Peptidoglycan subunit synthesis | Undecaprenyl-diphospho-N-acetylmuramoyl-(N-acetylglucosamine)-L-ala-D-glu-meso-2,6-diaminopimeloyl-D-ala-D-ala => H+ + Peptidoglycan subunit of Bacillus subtilis + Undecaprenyl diphosphate | cytoplasm | - | GAP | -
Undecaprenyl-diphosphatase | H2O + Undecaprenyl diphosphate => H+ + Phosphate + Undecaprenyl phosphate | cytoplasm | - | - | -
Diacylglycerol kinase | ATP + 1,2-diacyl-sn-glycerol 3-phosphate (MRSA) => ADP + H+ + Phosphatidic acid | cytoplasm | - | - | -
N-acetylmannosaminyltransferase (EC 2.4.1.187) | UDP-N-acetyl-D-mannosamine + Undecaprenyl diphospho N-acetyl-glucosamine <=> N-Acetyl-beta-D-mannosaminyl-1,4-N-acetyl-D- glucosaminyldiphosphoundecaprenol + UDP | cytoplasm | - | - | -
Glycerol-3-phosphate cytidylyltransferase | CTP + Glycerol 3-phosphate + H+ => CDPglycerol + Diphosphate | cytoplasm | 2.7.7.39 | - | -
Lipoteichoic acid synthesis  n24   linked  glucose substituted | 2400 CDPglycerol + Diglucosyl 1 2 diacylglycerol + 2400 UDPglucose => 2400 CMP + 4800 H+ + Lipoteichoic acid n24 linked glucose substituted + 2400 UDP | cytoplasm | - | GAP | -
Lipoteichoic acid synthesis  n24   linked  N acetylglucosamine substituted | 2400 CDPglycerol + Diglucosyl 1 2 diacylglycerol + 2400 UDP-N-acetyl-D-glucosamine => 2400 CMP + 4800 H+ + Lipoteichoic acid n24 linked N acetyl D glucosamine + 2400 UDP | cytoplasm | - | GAP | -
Lipoteichoic acid synthesis  n24   linked  unsubstituted | 2400 CDPglycerol + Diglucosyl 1 2 diacylglycerol => 2400 CMP + 2400 H+ + Lipoteichoic acid n24 linked unsubstituted | cytoplasm | - | GAP | -
CDP-glycerol:poly(glycerophosphate) glycerophosphotransferase (EC 2.7.8.12) | 24 CDPglycerol + Diglucosyl-1,2 dipalmitoylglycerol <=> 24 CMP + Palmitoyllipoteichoic acid (n=24), linked, unsubstituted | cytoplasm | 2.7.8.12 | - | -
Undecaprenyl-phosphate N-acetylglucosaminyl 1-phosphate transferase (EC 2.7.8.-) | Palmitoyllipoteichoic acid (n=24), linked, unsubstituted + 24 UDP-N-acetyl-D-glucosamine <=> Palmitoyllipoteichoic acid (n=24), linked, N-acetyl-D-glucosamine + 24 UDP | cytoplasm | 2.7.8.- | - | -
CDP-glycerol:poly(glycerophosphate) glycerophosphotransferase (EC 2.7.8.12) | 24 CDPglycerol + Diglucosyl-1,2 dimyristoylglycerol <=> 24 CMP + Myristoyllipoteichoic acid (n=24), linked, unsubstituted | cytoplasm | 2.7.8.12 | - | -
Undecaprenyl-phosphate N-acetylglucosaminyl 1-phosphate transferase (EC 2.7.8.-) | Myristoyllipoteichoic acid (n=24), linked, unsubstituted + 24 UDP-N-acetyl-D-glucosamine <=> Myristoyllipoteichoic acid (n=24), linked, N-acetyl-D-glucosamine + 24 UDP | cytoplasm | 2.7.8.- | - | -
CDP-glycerol:poly(glycerophosphate) glycerophosphotransferase (EC 2.7.8.12) | 24 CDPglycerol + Diglucosyl-1,2 distearoylglycerol <=> 24 CMP + Stearoyllipoteichoic acid (n=24), linked, unsubstituted | cytoplasm | 2.7.8.12 | - | -
Undecaprenyl-phosphate N-acetylglucosaminyl 1-phosphate transferase (EC 2.7.8.-) | Stearoyllipoteichoic acid (n=24), linked, unsubstituted + 24 UDP-N-acetyl-D-glucosamine <=> Stearoyllipoteichoic acid (n=24), linked, N-acetyl-D-glucosamine + 24 UDP | cytoplasm | 2.7.8.- | - | -
CDP-glycerol:poly(glycerophosphate) glycerophosphotransferase (EC 2.7.8.12) | 24 CDPglycerol + Diglucosyl-1,2 diisoheptadecanoylglycerol <=> 24 CMP + Isoheptadecanoyllipoteichoic acid (n=24), linked, unsubstituted | cytoplasm | 2.7.8.12 | - | -
Undecaprenyl-phosphate N-acetylglucosaminyl 1-phosphate transferase (EC 2.7.8.-) | Isoheptadecanoyllipoteichoic acid (n=24), linked, unsubstituted + 24 UDP-N-acetyl-D-glucosamine <=> Isoheptadecanoyllipoteichoic acid (n=24), linked, N-acetyl-D-glucosamine + 24 UDP | cytoplasm | 2.7.8.- | - | -
CDP-glycerol:poly(glycerophosphate) glycerophosphotransferase (EC 2.7.8.12) | 24 CDPglycerol + Diglucosyl-1,2 dianteisoheptadecanoylglycerol <=> Anteisoheptadecanoyllipoteichoic acid (n=24), linked, unsubstituted + 24 CMP | cytoplasm | 2.7.8.12 | - | -
Undecaprenyl-phosphate N-acetylglucosaminyl 1-phosphate transferase (EC 2.7.8.-) | Anteisoheptadecanoyllipoteichoic acid (n=24), linked, unsubstituted + 24 UDP-N-acetyl-D-glucosamine <=> Anteisoheptadecanoyllipoteichoic acid (n=24), linked, N-acetyl-D-glucosamine + 24 UDP | cytoplasm | 2.7.8.- | - | -
CDP-glycerol:poly(glycerophosphate) glycerophosphotransferase (EC 2.7.8.12) | 24 CDPglycerol + Diglucosyl-1,2 diisotetradecanoylglycerol <=> 24 CMP + Isotetradecanoyllipoteichoic acid (n=24), linked, unsubstituted | cytoplasm | 2.7.8.12 | - | -
Undecaprenyl-phosphate N-acetylglucosaminyl 1-phosphate transferase (EC 2.7.8.-) | Isotetradecanoyllipoteichoic acid (n=24), linked, unsubstituted + 24 UDP-N-acetyl-D-glucosamine <=> Isotetradecanoyllipoteichoic acid (n=24), linked, N-acetyl-D-glucosamine + 24 UDP | cytoplasm | 2.7.8.- | - | -
CDP-glycerol:poly(glycerophosphate) glycerophosphotransferase (EC 2.7.8.12) | 24 CDPglycerol + Diglucosyl-1,2 diisopentadecanoylglycerol <=> 24 CMP + Isopentadecanoyllipoteichoic acid (n=24), linked, unsubstituted | cytoplasm | 2.7.8.12 | - | -
Undecaprenyl-phosphate N-acetylglucosaminyl 1-phosphate transferase (EC 2.7.8.-) | Isopentadecanoyllipoteichoic acid (n=24), linked, unsubstituted + 24 UDP-N-acetyl-D-glucosamine <=> Isopentadecanoyllipoteichoic acid (n=24), linked, N-acetyl-D-glucosamine + 24 UDP | cytoplasm | 2.7.8.- | - | -
CDP-glycerol:poly(glycerophosphate) glycerophosphotransferase (EC 2.7.8.12) | 24 CDPglycerol + Diglucosyl-1,2 dianteisopentadecanoylglycerol <=> Anteisopentadecanoyllipoteichoic acid (n=24), linked, unsubstituted + 24 CMP | cytoplasm | 2.7.8.12 | - | -
Undecaprenyl-phosphate N-acetylglucosaminyl 1-phosphate transferase (EC 2.7.8.-) | Anteisopentadecanoyllipoteichoic acid (n=24), linked, unsubstituted + 24 UDP-N-acetyl-D-glucosamine <=> Anteisopentadecanoyllipoteichoic acid (n=24), linked, N-acetyl-D-glucosamine + 24 UDP | cytoplasm | 2.7.8.- | - | -
CDP-glycerol:poly(glycerophosphate) glycerophosphotransferase (EC 2.7.8.12) | 24 CDPglycerol + Diglucosyl-1,2 diisohexadecanoylglycerol <=> 24 CMP + Isohexadecanoyllipoteichoic acid (n=24), linked, unsubstituted | cytoplasm | 2.7.8.12 | - | -
Undecaprenyl-phosphate N-acetylglucosaminyl 1-phosphate transferase (EC 2.7.8.-) | Isohexadecanoyllipoteichoic acid (n=24), linked, unsubstituted + 24 UDP-N-acetyl-D-glucosamine <=> Isohexadecanoyllipoteichoic acid (n=24), linked, N-acetyl-D-glucosamine + 24 UDP | cytoplasm | 2.7.8.- | - | -
Glycerol teichoic acid  n45   unlinked  glucose substituted | 45 CDPglycerol + H2O + UDP-N-acetyl-D-glucosamine + UDP-N-acetyl-D-mannosamine + 45 UDPglucose => 45 CMP + Glycerol teichoic acid n45 unlinked glucose substituted + 91 H+ + 46 UDP + UMP | cytoplasm | - | GAP | -
Glycerol teichoic acid  n45   unlinked  D ala substituted | 45 D-Alanine + 45 ATP + 45 CDPglycerol + 45 H2O + UDP-N-acetyl-D-glucosamine + UDP-N-acetyl-D-mannosamine => 45 AMP + 45 CMP + Glycerol teichoic acid n45 unlinked D ala substituted + 91 H+ + 45 Diphosphate + UDP + UMP | cytoplasm | - | - | -
Glycerol teichoic acid  n45   unlinked  unsubstituted | 45 CDPglycerol + UDP-N-acetyl-D-glucosamine + UDP-N-acetyl-D-mannosamine => 45 CMP + Glycerol teichoic acid n45 unlinked unsubstituted + 46 H+ + UDP + UMP | cytoplasm | - | - | -
Lipoteichoic acid synthesis  n24   unliked  D alanine substituted | 2400 D-Alanine + 2400 ATP + 2400 CDPglycerol + Diglucosyl 1 2 diacylglycerol + 2400 H2O => 2400 AMP + 2400 CMP + 4800 H+ + Lipoteichoic acid n24 linked D alanine substituted + 2400 Diphosphate | cytoplasm | - | - | -
Phosphatidylglycerol lysyltransferase | L-Lysine + L-1-phosphatidyl-sn-glycerol (MRSA) => 2-O-D-alanyl-1-O-phosphatidylglycerolysine | cytoplasm | - | - | -
dTDP-4-dehydrorhamnose 3,5-epimerase | DTDP-4-dehydro-6-deoxy-D-glucose <=> DTDP-4-dehydro-6-deoxy-L-mannose | cytoplasm | 5.1.3.13 | - | -
N-acetylmuramoyl-L-alanine amidase | N-Acetyl-D-muramoyl-L-alanine + H2O => N-Acetyl-D-muramoate + L-Alanine | cytoplasm | 3.5.1.28 | - | -
UDP-N-acetylmuramoyl-L-alanine synthetase | L-Alanine + ATP + UDP-N-acetylmuramate => ADP + H+ + Phosphate + UDP-N-acetylmuramoyl-L-alanine | cytoplasm | 6.3.2.8 | - | -
UDP-N-acetylmuramoyl-L-alanyl-D-glutamate synthetase | ATP + D-Glutamate + UDP-N-acetylmuramoyl-L-alanine => ADP + H+ + Phosphate + UDP-N-acetylmuramoyl-L-alanyl-D-glutamate | cytoplasm | 6.3.2.9 | - | -
UDP-N-acetylmuramoyl-L-alanyl-D-glutamyl-meso-2,6-diaminopimelate synthetase | Meso-2,6-Diaminoheptanedioate + ATP + UDP-N-acetylmuramoyl-L-alanyl-D-glutamate => ADP + H+ + Phosphate + UDP-N-acetylmuramoyl-L-alanyl-D-gamma-glutamyl-meso-2,6-diaminopimelate | cytoplasm | 6.3.2.13 | - | -
Undecaprenyl-diphosphatase (EC 3.6.1.27) | Di trans poly cis Undecaprenyl diphosphate + H2O => H+ + Phosphate + Undecaprenyl phosphate | cytoplasm | - | - | -
Cardiolipin Synthase (Saureus) | L-1-phosphatidyl-sn-glycerol (MRSA) <=> Cardiolipin (MRSA); bisphosphatidylglycerol + Glycerol | cytoplasm | - | - | -
Cardiolipin Synthase (Saureus) | 0.04 Phosphatidylglycerol (Saureus) <=> 0.02 Cardiolipin (Saureus) + Glycerol | cytoplasm | - | - | -
Glucosamine-1-phosphate N-acetyltransferase | Acetyl-CoA + D-Glucosamine 1-phosphate <=> N-Acetyl-D-glucosamine 1-phosphate + CoA + H+ | cytoplasm | 2.3.1.157, 2.3.1.4 | - | -
UDP-N-acetylglucosamine diphosphorylase | N-Acetyl-D-glucosamine 1-phosphate + H+ + UTP <=> Diphosphate + UDP-N-acetyl-D-glucosamine | cytoplasm | 2.7.7.23 | - | -
UDP-N-acetylglucosamine 4-epimerase | UDP-N-acetyl-D-glucosamine => UDP-N-acetyl-D-galactosamine | cytoplasm | 5.1.3.2, 5.1.3.7 | - | -
UDP-N-acetylglucosamine 1-carboxyvinyltransferase | Phosphoenolpyruvate + UDP-N-acetyl-D-glucosamine => Phosphate + UDP-N-acetyl-3-O-(1-carboxyvinyl)-D-glucosamine | cytoplasm | 2.5.1.7 | - | -
UDP-N-acetylenolpyruvoylglucosamine reductase | H+ + NADPH + UDP-N-acetyl-3-O-(1-carboxyvinyl)-D-glucosamine => NADP+ + UDP-N-acetylmuramate | cytoplasm | 1.3.1.98 | - | -
UDP-N-acetylglucosamine 2-epimerase (EC 5.1.3.14) | H2O + UDP-N-acetyl-D-glucosamine <=> N-Acetyl-D-mannosamine + UDP | cytoplasm | - | - | -
Glucose-1-phosphate thymidylyltransferase (EC 2.7.7.24) | DTTP + D-Glucose 1-phosphate => DTDPglucose + Diphosphate | cytoplasm | 2.7.7.24 | - | -
Hexosaminidase | Chitobiose + H2O => 2 N-Acetyl-D-glucosamine | cytoplasm | 3.2.1.52 | - | -
UTP-glucose-1-phosphate uridylyltransferase (irreversible) | D-Glucose 1-phosphate + H+ + UTP <=> Diphosphate + UDPglucose | cytoplasm | 2.7.7.64, 2.7.7.9 | - | -
Minor teichoic acid synthesis  n30 | 30 H2O + 30 UDP N acetyl D galactosamine + 30 UDPglucose => 60 H+ + Minor teichoic acid acetylgalactosamine glucose phosphate n30 + 30 UDP + 30 UMP | cytoplasm | - | GAP | -
UDPglucose 6-dehydrogenase | H2O + 2 NAD+ + UDPglucose <=> 3 H+ + 2 NADH + UDP-D-glucuronate | cytoplasm | 1.1.1.22 | - | -
1,2-diacylglycerol 3-D-glucosyltransferase | 1,2-diacyl-sn-glycerol 3-phosphate (MRSA) + 2 UDPglucose <=> 1,2-diacyl-3-O-(beta-D-glucopyranosyl-(1->6)-O-beta-D-glucopyranosyl)-sn-glycerol + 2 UDP | cytoplasm | - | - | -
diglucosyldiacylglycerol synthase (LTA membrane anchor synthesis) | Monoglucosyl-1,2 dipalmitoylglycerol + UDPglucose <=> Diglucosyl-1,2 dipalmitoylglycerol + UDP | cytoplasm | - | - | -
diglucosyldiacylglycerol synthase (LTA membrane anchor synthesis) | Monoglucosyl-1,2 dimyristoylglycerol + UDPglucose <=> Diglucosyl-1,2 dimyristoylglycerol + UDP | cytoplasm | - | - | -
diglucosyldiacylglycerol synthase (LTA membrane anchor synthesis) | Monoglucosyl-1,2 distearoylglycerol + UDPglucose <=> Diglucosyl-1,2 distearoylglycerol + UDP | cytoplasm | - | - | -
diglucosyldiacylglycerol synthase (LTA membrane anchor synthesis) | Monoglucosyl-1,2 diisoheptadecanoylglycerol + UDPglucose <=> Diglucosyl-1,2 diisoheptadecanoylglycerol + UDP | cytoplasm | - | - | -
diglucosyldiacylglycerol synthase (LTA membrane anchor synthesis) | Monoglucosyl-1,2 dianteisoheptadecanoylglycerol + UDPglucose <=> Diglucosyl-1,2 dianteisoheptadecanoylglycerol + UDP | cytoplasm | - | - | -
diglucosyldiacylglycerol synthase (LTA membrane anchor synthesis) | Monoglucosyl-1,2 diisotetradecanoylglycerol + UDPglucose <=> Diglucosyl-1,2 diisotetradecanoylglycerol + UDP | cytoplasm | - | - | -
diglucosyldiacylglycerol synthase (LTA membrane anchor synthesis) | Monoglucosyl-1,2 diisopentadecanoylglycerol + UDPglucose <=> Diglucosyl-1,2 diisopentadecanoylglycerol + UDP | cytoplasm | - | - | -
diglucosyldiacylglycerol synthase (LTA membrane anchor synthesis) | Monoglucosyl-1,2 dianteisopentadecanoylglycerol + UDPglucose <=> Diglucosyl-1,2 dianteisopentadecanoylglycerol + UDP | cytoplasm | - | - | -
diglucosyldiacylglycerol synthase (LTA membrane anchor synthesis) | Monoglucosyl-1,2 diisohexadecanoylglycerol + UDPglucose <=> Diglucosyl-1,2 diisohexadecanoylglycerol + UDP | cytoplasm | - | - | -